Cysteine and methionine metabolism in an organism or community that the file does not name
Subsystem of bin71.mdl (vicru93/Community-scale-metabolic-modelling-in-AD), a genome-scale metabolic model of an organism or community that the file does not name. It holds 17 reactions and 38 genes.
The model file names no subsystems; reactions are grouped by the subsystem or pathway that their identifiers have in BiGG, VMH, KEGG or MetaCyc, so a group may be only a fragment of its pathway.

- Acetyl-CoA + L-Serine -> CoA + O-Acetyl-L-serine in the cytosol. acetyl-CoA:L-serine O-acetyltransferase (EC 2.3.1.30), encoded by bin71_SPAdes_re-assembly_contigs.fa_assembly.RAST.CDS.2018 and bin71_SPAdes_re-assembly_contigs.fa_assembly.RAST.CDS.2018_mRNA.
- H2S + O-Acetyl-L-serine -> Acetate + L-Cysteine in the cytosol. O3-acetyl-L-serine:hydrogen-sulfide 2-amino-2-carboxyethyltransferase (EC 2.5.1.65, 2.5.1.47), encoded by bin71_SPAdes_re-assembly_contigs.fa_assembly.RAST.CDS.682_mRNA and bin71_SPAdes_re-assembly_contigs.fa_assembly.RAST.CDS.682.
- 2-Oxoglutarate + L-Cysteine <-> L-Glutamate + Mercaptopyruvate in the cytosol. L-Cysteine:2-oxoglutarate aminotransferase (EC 2.6.1.1, 2.6.1.3), encoded by bin71_SPAdes_re-assembly_contigs.fa_assembly.RAST.CDS.2184_mRNA and bin71_SPAdes_re-assembly_contigs.fa_assembly.RAST.CDS.728 and bin71_SPAdes_re-assembly_contigs.fa_assembly.RAST.CDS.40_mRNA and bin71_SPAdes_re-assembly_contigs.fa_assembly.RAST.CDS.2184 and bin71_SPAdes_re-assembly_contigs.fa_assembly.RAST.CDS.40 and bin71_SPAdes_re-assembly_contigs.fa_assembly.RAST.CDS.27_mRNA and bin71_SPAdes_re-assembly_contigs.fa_assembly.RAST.CDS.27.
- 2-Oxoglutarate + L-Cysteate <-> L-Glutamate + 3-Sulfopyruvate in the cytosol. L-Cysteate:2-oxoglutarate aminotransferase (EC 2.6.1.1), encoded by bin71_SPAdes_re-assembly_contigs.fa_assembly.RAST.CDS.2184_mRNA and bin71_SPAdes_re-assembly_contigs.fa_assembly.RAST.CDS.728 and bin71_SPAdes_re-assembly_contigs.fa_assembly.RAST.CDS.40_mRNA and bin71_SPAdes_re-assembly_contigs.fa_assembly.RAST.CDS.2184 and bin71_SPAdes_re-assembly_contigs.fa_assembly.RAST.CDS.40 and bin71_SPAdes_re-assembly_contigs.fa_assembly.RAST.CDS.27_mRNA and bin71_SPAdes_re-assembly_contigs.fa_assembly.RAST.CDS.27.
- NAD + (2R)-3-Sulfolactate <-> NADH + H+ + 3-Sulfopyruvate in the cytosol. (R)-2-hydroxyacid:NAD+ oxidoreductase (EC 1.1.1.337, 1.1.1.272), encoded by bin71_SPAdes_re-assembly_contigs.fa_assembly.RAST.CDS.1849_mRNA and bin71_SPAdes_re-assembly_contigs.fa_assembly.RAST.CDS.1849.
- L-Cysteine + O-Succinyl-L-homoserine -> Succinate + H+ + (2R)-2-azaniumyl-4-{[(2R)-2-azaniumyl-2-carboxylatoethyl]sulfanyl}butanoate in the cytosol. O-Succinyl-L-homoserine succinate-lyase (adding cysteine) (EC 2.5.1.48, 4.2.99.9), encoded by bin71_SPAdes_re-assembly_contigs.fa_assembly.RAST.CDS.1964 and bin71_SPAdes_re-assembly_contigs.fa_assembly.RAST.CDS.683.
- methylthioribose-1-phosphate <-> methylthioribulose-1-phosphate in the cytosol. 5-Methylthio-5-deoxy-D-ribose-1-phosphate ketol-isomerase (EC 5.3.1.23), encoded by bin71_SPAdes_re-assembly_contigs.fa_assembly.RAST.CDS.1779_mRNA and bin71_SPAdes_re-assembly_contigs.fa_assembly.RAST.CDS.1779 and bin71_SPAdes_re-assembly_contigs.fa_assembly.RAST.CDS.741 and bin71_SPAdes_re-assembly_contigs.fa_assembly.RAST.CDS.741_mRNA.
- H2S + O-Acetyl-L-homoserine -> Acetate + Homocysteine in the cytosol. O-acetyl-L-homoserine:hydrogen sulfide S-(3-amino-3-carboxypropyl)transferase (EC 2.5.1.49, 4.2.99.10), encoded by bin71_SPAdes_re-assembly_contigs.fa_assembly.RAST.CDS.1964 and bin71_SPAdes_re-assembly_contigs.fa_assembly.RAST.CDS.683.
- Homocysteine + 5-Methyltetrahydrofolate <-> L-Methionine + Tetrahydrofolate in the cytosol. 5-Methyltetrahydrofolate:L-homocysteine S-methyltransferase (EC 2.1.1.13), encoded by bin71_SPAdes_re-assembly_contigs.fa_assembly.RAST.CDS.2064_mRNA and bin71_SPAdes_re-assembly_contigs.fa_assembly.RAST.CDS.2064 and bin71_SPAdes_re-assembly_contigs.fa_assembly.RAST.CDS.1468 and bin71_SPAdes_re-assembly_contigs.fa_assembly.RAST.CDS.1468_mRNA.
- H2O + ATP + L-Methionine -> Phosphate + PPi + S-Adenosyl-L-methionine + H+ in the cytosol. ATP:L-methionine S-adenosyltransferase (EC 2.5.1.6), encoded by bin71_SPAdes_re-assembly_contigs.fa_assembly.RAST.CDS.569_mRNA and bin71_SPAdes_re-assembly_contigs.fa_assembly.RAST.CDS.569.
- S-Adenosyl-L-methionine + H+ -> CO2 + S-Adenosylmethioninamine in the cytosol. S-adenosyl-L-methionine carboxy-lyase [(5-deoxy-5-adenosyl)(3-aminopropyl)methylsulfonium-forming] (EC 4.1.1.50), encoded by bin71_SPAdes_re-assembly_contigs.fa_assembly.RAST.CDS.15.
- Putrescine + S-Adenosylmethioninamine -> H+ + 5-Methylthioadenosine + Spermidine in the cytosol. S-Adenosylmethioninamine:putrescine 3-aminopropyltransferase (EC 2.5.1.16), encoded by bin71_SPAdes_re-assembly_contigs.fa_assembly.RAST.CDS.13 and bin71_SPAdes_re-assembly_contigs.fa_assembly.RAST.CDS.13_mRNA.
- H2O + L-Methionine + trdox <-> L-Methionine S-oxide + trdrd in the cytosol. L-methionine:oxidized-thioredoxin S-oxidoreductase (EC 1.8.4.13, 1.8.4.14), encoded by (bin71_SPAdes_re-assembly_contigs.fa_assembly.RAST.CDS.403 and bin71_SPAdes_re-assembly_contigs.fa_assembly.RAST.CDS.403_mRNA) or (bin71_SPAdes_re-assembly_contigs.fa_assembly.RAST.CDS.1455 and bin71_SPAdes_re-assembly_contigs.fa_assembly.RAST.CDS.1455_mRNA).
- H2S2O3 + O-Acetyl-L-homoserine + trdrd -> Acetate + H+ + Sulfite + Homocysteine + trdox in the cytosol. O-acetyl-L-homoserine acetate-lyase (L-homocysteine forming), encoded by bin71_SPAdes_re-assembly_contigs.fa_assembly.RAST.CDS.1964 and bin71_SPAdes_re-assembly_contigs.fa_assembly.RAST.CDS.683.
- H2O + S-Adenosyl-homocysteine -> Homocysteine + Adenosine in the cytosol. S-Adenosyl-L-homocysteine hydrolase (EC 3.3.1.1), encoded by bin71_SPAdes_re-assembly_contigs.fa_assembly.RAST.CDS.404 and bin71_SPAdes_re-assembly_contigs.fa_assembly.RAST.CDS.404_mRNA and bin71_SPAdes_re-assembly_contigs.fa_assembly.RAST.CDS.565_mRNA and bin71_SPAdes_re-assembly_contigs.fa_assembly.RAST.CDS.565.
- Succinyl-CoA + L-Homoserine -> CoA + O-Succinyl-L-homoserine in the cytosol. Succinyl-CoA:L-homoserine O-succinyltransferase (EC 2.3.1.46), encoded by bin71_SPAdes_re-assembly_contigs.fa_assembly.RAST.CDS.653 and bin71_SPAdes_re-assembly_contigs.fa_assembly.RAST.CDS.653_mRNA.
- H2S + O-Succinyl-L-homoserine -> Succinate + Homocysteine in the cytosol. O4-succinyl-L-homoserine:hydrogen sulfide S-(3-amino-3-carboxypropyl)transferase (EC 2.5.1.48, 2.5.1.-), encoded by bin71_SPAdes_re-assembly_contigs.fa_assembly.RAST.CDS.1964 and bin71_SPAdes_re-assembly_contigs.fa_assembly.RAST.CDS.683.

Genes: bin71_SPAdes_re-assembly_contigs.fa_assembly.RAST.CDS.2018, bin71_SPAdes_re-assembly_contigs.fa_assembly.RAST.CDS.2018_mRNA, bin71_SPAdes_re-assembly_contigs.fa_assembly.RAST.CDS.682_mRNA, bin71_SPAdes_re-assembly_contigs.fa_assembly.RAST.CDS.682, bin71_SPAdes_re-assembly_contigs.fa_assembly.RAST.CDS.1779_mRNA, bin71_SPAdes_re-assembly_contigs.fa_assembly.RAST.CDS.1779, bin71_SPAdes_re-assembly_contigs.fa_assembly.RAST.CDS.741, bin71_SPAdes_re-assembly_contigs.fa_assembly.RAST.CDS.741_mRNA, bin71_SPAdes_re-assembly_contigs.fa_assembly.RAST.CDS.1964, bin71_SPAdes_re-assembly_contigs.fa_assembly.RAST.CDS.683, bin71_SPAdes_re-assembly_contigs.fa_assembly.RAST.CDS.569_mRNA, bin71_SPAdes_re-assembly_contigs.fa_assembly.RAST.CDS.569, bin71_SPAdes_re-assembly_contigs.fa_assembly.RAST.CDS.2184_mRNA, bin71_SPAdes_re-assembly_contigs.fa_assembly.RAST.CDS.728, bin71_SPAdes_re-assembly_contigs.fa_assembly.RAST.CDS.40_mRNA, bin71_SPAdes_re-assembly_contigs.fa_assembly.RAST.CDS.2184, bin71_SPAdes_re-assembly_contigs.fa_assembly.RAST.CDS.40, bin71_SPAdes_re-assembly_contigs.fa_assembly.RAST.CDS.27_mRNA, bin71_SPAdes_re-assembly_contigs.fa_assembly.RAST.CDS.27, bin71_SPAdes_re-assembly_contigs.fa_assembly.RAST.CDS.403, bin71_SPAdes_re-assembly_contigs.fa_assembly.RAST.CDS.403_mRNA, bin71_SPAdes_re-assembly_contigs.fa_assembly.RAST.CDS.1455, bin71_SPAdes_re-assembly_contigs.fa_assembly.RAST.CDS.1455_mRNA, bin71_SPAdes_re-assembly_contigs.fa_assembly.RAST.CDS.2064_mRNA, bin71_SPAdes_re-assembly_contigs.fa_assembly.RAST.CDS.2064, bin71_SPAdes_re-assembly_contigs.fa_assembly.RAST.CDS.1468, bin71_SPAdes_re-assembly_contigs.fa_assembly.RAST.CDS.1468_mRNA, bin71_SPAdes_re-assembly_contigs.fa_assembly.RAST.CDS.13, bin71_SPAdes_re-assembly_contigs.fa_assembly.RAST.CDS.13_mRNA, bin71_SPAdes_re-assembly_contigs.fa_assembly.RAST.CDS.404, bin71_SPAdes_re-assembly_contigs.fa_assembly.RAST.CDS.404_mRNA, bin71_SPAdes_re-assembly_contigs.fa_assembly.RAST.CDS.565_mRNA, bin71_SPAdes_re-assembly_contigs.fa_assembly.RAST.CDS.565, bin71_SPAdes_re-assembly_contigs.fa_assembly.RAST.CDS.1849_mRNA, bin71_SPAdes_re-assembly_contigs.fa_assembly.RAST.CDS.1849, bin71_SPAdes_re-assembly_contigs.fa_assembly.RAST.CDS.653, bin71_SPAdes_re-assembly_contigs.fa_assembly.RAST.CDS.653_mRNA, bin71_SPAdes_re-assembly_contigs.fa_assembly.RAST.CDS.15